The Consensus Genome-Scale Metabolic Model of Yeast (hongzhonglu/digital_cell_course): Transport [erm, er]
Organism: Saccharomyces cerevisiae S288C
5 reactions and 1 gene.

reaction | equation | compartment | EC | gene rule | PMID
r_3937: lignoceric acid transport, ER membrane-ER | lignoceric acid [endoplasmic reticulum membrane] <-> lignoceric acid [endoplasmic reticulum] | several | - | - | -
r_3938: cerotic acid transport, ER membrane-ER | cerotic acid [endoplasmic reticulum membrane] <-> cerotic acid [endoplasmic reticulum] | several | - | - | -
r_3939: ergosterol transport, ER-ER membrane | ergosterol [endoplasmic reticulum] <-> ergosterol [endoplasmic reticulum membrane] | several | - | - | -
r_3940: phosphate transport, ER-ER membrane | phosphate [endoplasmic reticulum] -> phosphate [endoplasmic reticulum membrane] | several | - | - | -
r_4174: Probable ATP-dependent permease | cholesterol [endoplasmic reticulum] <-> cholesterol [endoplasmic reticulum membrane] | several | - | ADP1 | -